One subsystem of A3M17 (sirno/niche_expansion_data), a genome-scale metabolic model of an organism or community that the file does not name: 56 reactions and 39 genes.
The model file names no subsystems; reactions are grouped by the subsystem or pathway that their identifiers have in BiGG, VMH, KEGG or MetaCyc, so a group may be only a fragment of its pathway.

- 3-Oxooctadecanoyl-CoA + CoA ⇌ Acetyl-CoA + Palmitoyl-CoA (n-C16:0CoA) in the cytosol. Acetyl-CoA acyltransferase (hexadecanoyl-CoA), (r), encoded by SEED_fig_6666666_289164_peg_292.
- 2 Acetyl-CoA ⇌ Acetoacetyl-CoA + CoA in the cytosol. Acetyl-CoA C-acetyltransferase (EC 2.3.1.9), encoded by SEED_fig_6666666_289164_peg_1808 or SEED_fig_6666666_289164_peg_292 or SEED_fig_6666666_289164_peg_30 or SEED_fig_6666666_289164_peg_483 or SEED_fig_6666666_289164_peg_869.
- Acetoacetyl-CoA + H+ + NADH ⇌ (S)-3-Hydroxybutanoyl-CoA + NAD+ in the cytosol. 3-hydroxyacyl-CoA dehydrogenase (acetoacetyl-CoA) (EC 1.1.1.35), encoded by SEED_fig_6666666_289164_peg_3530 or SEED_fig_6666666_289164_peg_4217.
- (S)-3-Hydroxybutanoyl-CoA ⇌ Crotonoyl-CoA + H2O in the cytosol. 3-hydroxyacyl-CoA dehydratase (3-hydroxybutanoyl-CoA) (EC 4.2.1.55), encoded by SEED_fig_6666666_289164_peg_2767 or SEED_fig_6666666_289164_peg_35 or SEED_fig_6666666_289164_peg_4107 or SEED_fig_6666666_289164_peg_479 or SEED_fig_6666666_289164_peg_870 or SEED_fig_6666666_289164_peg_9.
- Butanoyl-CoA + FAD ⇌ Crotonoyl-CoA + FADH2 in the cytosol. Acyl-CoA dehydrogenase (butanoyl-CoA) (EC 1.3.99.3), encoded by SEED_fig_6666666_289164_peg_295 or SEED_fig_6666666_289164_peg_4201 or SEED_fig_6666666_289164_peg_898.
- (S)-3-Hydroxybutanoyl-CoA + NAD+ → Acetoacetyl-CoA + H+ + NADH in the cytosol. 3-hydroxyacyl-CoA dehydrogenase (acetoacetyl-CoA) (EC 1.1.1.35), encoded by SEED_fig_6666666_289164_peg_34 or SEED_fig_6666666_289164_peg_870.
- Acetoacetyl-CoA + CoA → 2 Acetyl-CoA in the cytosol. 3-ketoacyl-CoA thiolase (EC 2.3.1.9), encoded by SEED_fig_6666666_289164_peg_2207.
- Acetyl-CoA + Butanoyl-CoA ⇌ 3-Oxohexanoyl-CoA + CoA in the cytosol. Acetyl-CoA C-acyltransferase (butanoyl-CoA) (r) (EC 2.3.1.9), encoded by SEED_fig_6666666_289164_peg_292.
- 3-Oxohexanoyl-CoA + H+ + NADH ⇌ (S)-3-Hydroxyhexanoyl-CoA + NAD+ in the cytosol. 3-hydroxyacyl-CoA dehydrogenase (3-oxohexanoyl-CoA) (EC 1.1.1.35), encoded by SEED_fig_6666666_289164_peg_26 or SEED_fig_6666666_289164_peg_3530 or SEED_fig_6666666_289164_peg_4217.
- (S)-3-Hydroxyhexanoyl-CoA ⇌ H2O + Trans-Hex-2-enoyl-CoA in the cytosol. 3-hydroxyacyl-CoA dehydratase (3-hydroxyhexanoyl-CoA) (EC 4.2.1.74), encoded by SEED_fig_6666666_289164_peg_2236 or SEED_fig_6666666_289164_peg_2767 or SEED_fig_6666666_289164_peg_35 or SEED_fig_6666666_289164_peg_4107 or SEED_fig_6666666_289164_peg_479 or SEED_fig_6666666_289164_peg_9.
- FAD + Hexanoyl-CoA (n-C6:0CoA) ⇌ FADH2 + Trans-Hex-2-enoyl-CoA in the cytosol. Acyl-CoA dehydrogenase (hexanoyl-CoA) (EC 1.3.99.3), encoded by SEED_fig_6666666_289164_peg_295 or SEED_fig_6666666_289164_peg_4201 or SEED_fig_6666666_289164_peg_898.
- (S)-3-Hydroxyhexanoyl-CoA + NAD+ → 3-Oxohexanoyl-CoA + H+ + NADH in the cytosol. 3-hydroxyacyl-CoA dehydrogenase (3-oxohexanoyl-CoA) (EC 1.1.1.35), encoded by SEED_fig_6666666_289164_peg_34.
- Acetyl-CoA + Hexanoyl-CoA (n-C6:0CoA) ⇌ 3-Oxooctanoyl-CoA + CoA in the cytosol. Acetyl-CoA C-acyltransferase (hexanoyl-CoA) (r) (EC 2.3.1.9), encoded by SEED_fig_6666666_289164_peg_292.
- 3-Oxooctanoyl-CoA + H+ + NADH ⇌ (S)-3-Hydroxyoctanoyl-CoA + NAD+ in the cytosol. 3-hydroxyacyl-CoA dehydrogenase (3-oxooctanoyl-CoA) (EC 1.1.1.35), encoded by SEED_fig_6666666_289164_peg_26 or SEED_fig_6666666_289164_peg_3530 or SEED_fig_6666666_289164_peg_4217.
- (S)-3-Hydroxyoctanoyl-CoA ⇌ H2O + Trans-Oct-2-enoyl-CoA in the cytosol. 3-hydroxyacyl-CoA dehydratase (3-hydroxyoctanoyl-CoA) (EC 4.2.1.74), encoded by SEED_fig_6666666_289164_peg_2236 or SEED_fig_6666666_289164_peg_2767 or SEED_fig_6666666_289164_peg_35 or SEED_fig_6666666_289164_peg_4107 or SEED_fig_6666666_289164_peg_479 or SEED_fig_6666666_289164_peg_9.
- FAD + Octanoyl-CoA (n-C8:0CoA) ⇌ FADH2 + Trans-Oct-2-enoyl-CoA in the cytosol. Acyl-CoA dehydrogenase (octanoyl-CoA) (EC 1.3.99.3), encoded by SEED_fig_6666666_289164_peg_295 or SEED_fig_6666666_289164_peg_4201 or SEED_fig_6666666_289164_peg_898.
- (S)-3-Hydroxyoctanoyl-CoA + NAD+ → 3-Oxooctanoyl-CoA + H+ + NADH in the cytosol. 3-hydroxyacyl-CoA dehydrogenase (3-oxooctanoyl-CoA) (EC 1.1.1.35), encoded by SEED_fig_6666666_289164_peg_34.
- Acetyl-CoA + Octanoyl-CoA (n-C8:0CoA) ⇌ 3-Oxodecanoyl-CoA + CoA in the cytosol. Acetyl-CoA C-acyltransferase (octanoyl-CoA) (r) (EC 2.3.1.9), encoded by SEED_fig_6666666_289164_peg_292.
- 3-Oxodecanoyl-CoA + H+ + NADH ⇌ (S)-3-Hydroxydecanoyl-CoA + NAD+ in the cytosol. 3-hydroxyacyl-CoA dehydrogenase (3-oxodecanoyl-CoA) (EC 1.1.1.35), encoded by SEED_fig_6666666_289164_peg_26 or SEED_fig_6666666_289164_peg_3530 or SEED_fig_6666666_289164_peg_4217.
- (S)-3-Hydroxydecanoyl-CoA ⇌ Trans-Dec-2-enoyl-CoA + H2O in the cytosol. 3-hydroxyacyl-CoA dehydratase (3-hydroxydecanoyl-CoA) (EC 4.2.1.74), encoded by SEED_fig_6666666_289164_peg_2236 or SEED_fig_6666666_289164_peg_2767 or SEED_fig_6666666_289164_peg_35 or SEED_fig_6666666_289164_peg_4107 or SEED_fig_6666666_289164_peg_479 or SEED_fig_6666666_289164_peg_9.
- Decanoyl-CoA (n-C10:0CoA) + FAD ⇌ Trans-Dec-2-enoyl-CoA + FADH2 in the cytosol. Acyl-CoA dehydrogenase (decanoyl-CoA) (EC 1.3.99.3), encoded by SEED_fig_6666666_289164_peg_295 or SEED_fig_6666666_289164_peg_4201 or SEED_fig_6666666_289164_peg_898.
- (S)-3-Hydroxydecanoyl-CoA + NAD+ → 3-Oxodecanoyl-CoA + H+ + NADH in the cytosol. 3-hydroxyacyl-CoA dehydrogenase (3-oxodecanoyl-CoA) (EC 1.1.1.35), encoded by SEED_fig_6666666_289164_peg_34.
- Acetyl-CoA + Dodecanoyl-CoA (n-C12:0CoA) ⇌ 3-Oxotetradecanoyl-CoA + CoA in the cytosol. Acetyl-CoA C-acyltransferase (dodecanoyl-CoA) (r) (EC 2.3.1.9), encoded by SEED_fig_6666666_289164_peg_292.
- 3-Oxotetradecanoyl-CoA + H+ + NADH ⇌ (S)-3-Hydroxytetradecanoyl-CoA + NAD+ in the cytosol. 3-hydroxyacyl-CoA dehydrogenase (3-oxotetradecanoyl-CoA) (EC 1.1.1.35), encoded by SEED_fig_6666666_289164_peg_26 or SEED_fig_6666666_289164_peg_3530 or SEED_fig_6666666_289164_peg_4217.
- (S)-3-Hydroxytetradecanoyl-CoA ⇌ H2O + Trans-Tetradec-2-enoyl-CoA in the cytosol. 3-hydroxyacyl-CoA dehydratase (3-hydroxytetradecanoyl-CoA) (EC 4.2.1.74), encoded by SEED_fig_6666666_289164_peg_2236 or SEED_fig_6666666_289164_peg_2767 or SEED_fig_6666666_289164_peg_35 or SEED_fig_6666666_289164_peg_4107 or SEED_fig_6666666_289164_peg_479 or SEED_fig_6666666_289164_peg_9.
- FAD + Tetradecanoyl-CoA (n-C14:0CoA) ⇌ FADH2 + Trans-Tetradec-2-enoyl-CoA in the cytosol. Acyl-CoA dehydrogenase (tetradecanoyl-CoA) (EC 1.3.99.3), encoded by SEED_fig_6666666_289164_peg_295 or SEED_fig_6666666_289164_peg_4201 or SEED_fig_6666666_289164_peg_898.
- Tetradecenoyl-CoA (n-C14:1CoA) ⇌ Trans-Tetradec-2-enoyl-CoA in the cytosol. 3-cis-2-trans-enoyl-CoA isomerase (EC 5.3.3.8), encoded by SEED_fig_6666666_289164_peg_2767 or SEED_fig_6666666_289164_peg_35 or SEED_fig_6666666_289164_peg_4107 or SEED_fig_6666666_289164_peg_9.
- (S)-3-Hydroxytetradecanoyl-CoA + NAD+ → 3-Oxotetradecanoyl-CoA + H+ + NADH in the cytosol. 3-hydroxyacyl-CoA dehydrogenase (3-oxotetradecanoyl-CoA) (EC 1.1.1.35), encoded by SEED_fig_6666666_289164_peg_34.
- Acetyl-CoA + Tetradecanoyl-CoA (n-C14:0CoA) ⇌ 3-Oxohexadecanoyl-CoA + CoA in the cytosol. Acetyl-CoA C-acyltransferase (tetradecanoyl-CoA) (r) (EC 2.3.1.9), encoded by SEED_fig_6666666_289164_peg_292.
- 3-Oxohexadecanoyl-CoA + H+ + NADH ⇌ (S)-3-Hydroxyhexadecanoyl-CoA + NAD+ in the cytosol. 3-hydroxyacyl-CoA dehydrogenase (3-oxohexadecanoyl-CoA) (EC 1.1.1.35), encoded by SEED_fig_6666666_289164_peg_26 or SEED_fig_6666666_289164_peg_3530 or SEED_fig_6666666_289164_peg_4217.
- (S)-3-Hydroxyhexadecanoyl-CoA ⇌ H2O + Trans-Hexadec-2-enoyl-CoA in the cytosol. 3-hydroxyacyl-CoA dehydratase (3-hydroxyhexadecanoyl-CoA) (EC 4.2.1.74), encoded by SEED_fig_6666666_289164_peg_2236 or SEED_fig_6666666_289164_peg_2767 or SEED_fig_6666666_289164_peg_35 or SEED_fig_6666666_289164_peg_4107 or SEED_fig_6666666_289164_peg_479 or SEED_fig_6666666_289164_peg_9.
- FAD + Palmitoyl-CoA (n-C16:0CoA) ⇌ FADH2 + Trans-Hexadec-2-enoyl-CoA in the cytosol. Acyl-CoA dehydrogenase (hexadecanoyl-CoA) (EC 1.3.99.3), encoded by SEED_fig_6666666_289164_peg_295 or SEED_fig_6666666_289164_peg_4201 or SEED_fig_6666666_289164_peg_898.
- Hexadecenoyl-CoA (n-C16:1CoA) ⇌ Trans-Hexadec-2-enoyl-CoA in the cytosol. 3-cis-2-trans-enoyl-CoA isomerase (EC 5.3.3.8), encoded by SEED_fig_6666666_289164_peg_2767 or SEED_fig_6666666_289164_peg_35 or SEED_fig_6666666_289164_peg_4107 or SEED_fig_6666666_289164_peg_9.
- (S)-3-Hydroxyhexadecanoyl-CoA + NAD+ → 3-Oxohexadecanoyl-CoA + H+ + NADH in the cytosol. 3-hydroxyacyl-CoA dehydrogenase (3-oxohexadecanoyl-CoA) (EC 1.1.1.35), encoded by SEED_fig_6666666_289164_peg_34.
- Acetyl-CoA + ATP + Bicarbonate → ADP + H+ + Malonyl-CoA + Phosphate in the cytosol. Acetyl-CoA carboxylase (EC 6.4.1.2), encoded by SEED_fig_6666666_289164_peg_1314 or SEED_fig_6666666_289164_peg_3236 or (SEED_fig_6666666_289164_peg_2547 and SEED_fig_6666666_289164_peg_3236 and SEED_fig_6666666_289164_peg_4343) or (SEED_fig_6666666_289164_peg_3235 and SEED_fig_6666666_289164_peg_3236 and SEED_fig_6666666_289164_peg_4343) or (SEED_fig_6666666_289164_peg_2547 and SEED_fig_6666666_289164_peg_3235 and SEED_fig_6666666_289164_peg_3236 and SEED_fig_6666666_289164_peg_4343).
- Acyl carrier protein + Malonyl-CoA ⇌ CoA + Malonyl-[acyl-carrier protein] in the cytosol. Malonyl-CoA-ACP transacylase (EC 2.3.1.86), encoded by SEED_fig_6666666_289164_peg_775 or SEED_fig_6666666_289164_peg_777 or SEED_fig_6666666_289164_peg_902 or (SEED_fig_6666666_289164_peg_775 and SEED_fig_6666666_289164_peg_777).
- Acetoacetyl-ACP + 14 H+ + 4 Malonyl-[acyl-carrier protein] + 10 NADPH → 4 Acyl carrier protein + 4 CO2 + Dodecanoyl-ACP (n-C12:0ACP) + 5 H2O + 10 NADP+ in the cytosol. Fatty acid biosynthesis (n-C12:0), encoded by (SEED_fig_6666666_289164_peg_1597 and SEED_fig_6666666_289164_peg_2058 and SEED_fig_6666666_289164_peg_2059 and SEED_fig_6666666_289164_peg_776) or (SEED_fig_6666666_289164_peg_1597 and SEED_fig_6666666_289164_peg_2058 and SEED_fig_6666666_289164_peg_772 and SEED_fig_6666666_289164_peg_776) or (SEED_fig_6666666_289164_peg_1597 and SEED_fig_6666666_289164_peg_2059 and SEED_fig_6666666_289164_peg_4124 and SEED_fig_6666666_289164_peg_776) or (SEED_fig_6666666_289164_peg_1597 and SEED_fig_6666666_289164_peg_4124 and SEED_fig_6666666_289164_peg_772 and SEED_fig_6666666_289164_peg_776).
- Acyl carrier protein + Acetyl-CoA ⇌ Acetyl-ACP + CoA in the cytosol. Acetyl-CoA ACP transacylase (EC 2.3.1.86), encoded by SEED_fig_6666666_289164_peg_1187 or SEED_fig_6666666_289164_peg_2059 or SEED_fig_6666666_289164_peg_666 or SEED_fig_6666666_289164_peg_772 or (SEED_fig_6666666_289164_peg_666 and SEED_fig_6666666_289164_peg_775).
- Acetyl-ACP + H+ + Malonyl-[acyl-carrier protein] → Acyl carrier protein + Acetoacetyl-ACP + CO2 in the cytosol. Beta-ketoacyl-ACP synthase (EC 2.3.1.86), encoded by SEED_fig_6666666_289164_peg_1187 or SEED_fig_6666666_289164_peg_2059 or SEED_fig_6666666_289164_peg_4082 or SEED_fig_6666666_289164_peg_666 or SEED_fig_6666666_289164_peg_772 or (SEED_fig_6666666_289164_peg_4082 and SEED_fig_6666666_289164_peg_666).
- Acetoacetyl-ACP + 17 H+ + 5 Malonyl-[acyl-carrier protein] + 12 NADPH → 5 Acyl carrier protein + 5 CO2 + 6 H2O + Myristoyl-ACP (n-C14:0ACP) + 12 NADP+ in the cytosol. Fatty acid biosynthesis (n-C14:0), encoded by (SEED_fig_6666666_289164_peg_1597 and SEED_fig_6666666_289164_peg_4124) or (SEED_fig_6666666_289164_peg_1597 and SEED_fig_6666666_289164_peg_2058 and SEED_fig_6666666_289164_peg_2059 and SEED_fig_6666666_289164_peg_776) or (SEED_fig_6666666_289164_peg_1597 and SEED_fig_6666666_289164_peg_2058 and SEED_fig_6666666_289164_peg_772 and SEED_fig_6666666_289164_peg_776) or (SEED_fig_6666666_289164_peg_1597 and SEED_fig_6666666_289164_peg_2059 and SEED_fig_6666666_289164_peg_4124 and SEED_fig_6666666_289164_peg_776) or (SEED_fig_6666666_289164_peg_1597 and SEED_fig_6666666_289164_peg_4124 and SEED_fig_6666666_289164_peg_772 and SEED_fig_6666666_289164_peg_776).
- Acetoacetyl-ACP + 16 H+ + 5 Malonyl-[acyl-carrier protein] + 11 NADPH → 5 Acyl carrier protein + 5 CO2 + 6 H2O + 11 NADP+ + Cis-tetradec-7-enoyl-[acyl-carrier protein] (n-C14:1) in the cytosol. Fatty acid biosynthesis (n-C14:1), encoded by SEED_fig_6666666_289164_peg_1597 and SEED_fig_6666666_289164_peg_2058 and SEED_fig_6666666_289164_peg_2059 and SEED_fig_6666666_289164_peg_4124 and SEED_fig_6666666_289164_peg_776.
- Acetoacetyl-ACP + 20 H+ + 6 Malonyl-[acyl-carrier protein] + 14 NADPH → 6 Acyl carrier protein + 6 CO2 + 7 H2O + 14 NADP+ + Palmitoyl-ACP (n-C16:0ACP) in the cytosol. Fatty acid biosynthesis (n-C16:0), encoded by (SEED_fig_6666666_289164_peg_1597 and SEED_fig_6666666_289164_peg_4124) or (SEED_fig_6666666_289164_peg_1597 and SEED_fig_6666666_289164_peg_2058 and SEED_fig_6666666_289164_peg_2059 and SEED_fig_6666666_289164_peg_776) or (SEED_fig_6666666_289164_peg_1597 and SEED_fig_6666666_289164_peg_2058 and SEED_fig_6666666_289164_peg_772 and SEED_fig_6666666_289164_peg_776) or (SEED_fig_6666666_289164_peg_1597 and SEED_fig_6666666_289164_peg_2059 and SEED_fig_6666666_289164_peg_4124 and SEED_fig_6666666_289164_peg_776) or (SEED_fig_6666666_289164_peg_1597 and SEED_fig_6666666_289164_peg_4124 and SEED_fig_6666666_289164_peg_772 and SEED_fig_6666666_289164_peg_776).
- Acetoacetyl-ACP + 19 H+ + 6 Malonyl-[acyl-carrier protein] + 13 NADPH → 6 Acyl carrier protein + 6 CO2 + 7 H2O + Cis-hexadec-9-enoyl-[acyl-carrier protein] (n-C16:1) + 13 NADP+ in the cytosol. Fatty acid biosynthesis (n-C16:1), encoded by SEED_fig_6666666_289164_peg_1597 and SEED_fig_6666666_289164_peg_2058 and SEED_fig_6666666_289164_peg_2059 and SEED_fig_6666666_289164_peg_4124 and SEED_fig_6666666_289164_peg_776.
- Acetoacetyl-ACP + 22 H+ + 7 Malonyl-[acyl-carrier protein] + 15 NADPH → 7 Acyl carrier protein + 7 CO2 + 8 H2O + 15 NADP+ + Cis-octadec-11-enoyl-[acyl-carrier protein] (n-C18:1) in the cytosol. Fatty acid biosynthesis (n-C18:1), encoded by (SEED_fig_6666666_289164_peg_1597 and SEED_fig_6666666_289164_peg_4124) or (SEED_fig_6666666_289164_peg_1597 and SEED_fig_6666666_289164_peg_2058 and SEED_fig_6666666_289164_peg_2059 and SEED_fig_6666666_289164_peg_4124 and SEED_fig_6666666_289164_peg_772 and SEED_fig_6666666_289164_peg_776).
- Dodecanoyl-ACP (n-C12:0ACP) + 2 H+ + Malonyl-[acyl-carrier protein] + NADPH → (R)-3-Hydroxytetradecanoyl-[acyl-carrier protein] + Acyl carrier protein + CO2 + NADP+ in the cytosol. 3-hydroxy-myristoyl-ACP synthesis, encoded by (SEED_fig_6666666_289164_peg_2059 and SEED_fig_6666666_289164_peg_776) or (SEED_fig_6666666_289164_peg_4082 and SEED_fig_6666666_289164_peg_666) or (SEED_fig_6666666_289164_peg_772 and SEED_fig_6666666_289164_peg_776) or (SEED_fig_6666666_289164_peg_3683 and SEED_fig_6666666_289164_peg_4082 and SEED_fig_6666666_289164_peg_666) or (SEED_fig_6666666_289164_peg_4082 and SEED_fig_6666666_289164_peg_447 and SEED_fig_6666666_289164_peg_666).
- Acetyl-CoA + H+ + Malonyl-[acyl-carrier protein] → Acetoacetyl-ACP + CO2 + CoA in the cytosol. Beta-ketoacyl-ACP synthase (2) (EC 2.3.1.180), encoded by SEED_fig_6666666_289164_peg_1187 or SEED_fig_6666666_289164_peg_666 or SEED_fig_6666666_289164_peg_772 or (SEED_fig_6666666_289164_peg_4082 and SEED_fig_6666666_289164_peg_666).
- H+ + Malonyl-[acyl-carrier protein] → Acetyl-ACP + CO2 in the cytosol. Malonyl-ACP decarboxylase (EC 4.1.1.87), encoded by SEED_fig_6666666_289164_peg_1187 or SEED_fig_6666666_289164_peg_2059 or SEED_fig_6666666_289164_peg_4082 or SEED_fig_6666666_289164_peg_666 or SEED_fig_6666666_289164_peg_772.
- Dodecanoyl-CoA (n-C12:0CoA) + FAD → Trans-Dodec-2-enoyl-CoA + FADH2 in the cytosol. Acyl-CoA dehydrogenase (dodecanoyl-CoA) (EC 1.3.99.3), encoded by SEED_fig_6666666_289164_peg_295 or SEED_fig_6666666_289164_peg_4201 or SEED_fig_6666666_289164_peg_898.
- (S)-3-Hydroxydodecanoyl-CoA ⇌ Trans-Dodec-2-enoyl-CoA + H2O in the cytosol. 3-hydroxyacyl-CoA dehydratase (3-hydroxydodecanoyl-CoA) (EC 4.2.1.74), encoded by SEED_fig_6666666_289164_peg_2767 or SEED_fig_6666666_289164_peg_35 or SEED_fig_6666666_289164_peg_4107 or SEED_fig_6666666_289164_peg_479 or SEED_fig_6666666_289164_peg_9.
- FAD + Stearoyl-CoA (n-C18:0CoA) ⇌ FADH2 + Trans-Octadec-2-enoyl-CoA in the cytosol. Acyl-CoA dehydrogenase (octadecanoyl-CoA), encoded by SEED_fig_6666666_289164_peg_295 or SEED_fig_6666666_289164_peg_4201 or SEED_fig_6666666_289164_peg_898.
- Octadecenoyl-CoA (n-C18:1CoA) ⇌ Trans-Octadec-2-enoyl-CoA in the cytosol. 3-cis-2-trans-enoyl-CoA isomerase (EC 5.3.3.8), encoded by SEED_fig_6666666_289164_peg_2767 or SEED_fig_6666666_289164_peg_35 or SEED_fig_6666666_289164_peg_4107 or SEED_fig_6666666_289164_peg_9.
- (S)-3-Hydroxyoctadecanoyl-CoA ⇌ H2O + Trans-Octadec-2-enoyl-CoA in the cytosol. 3-hydroxyacyl-CoA dehydratase (3-hydroxyoctadecanoyl-CoA) (EC 4.2.1.134), encoded by SEED_fig_6666666_289164_peg_2767 or SEED_fig_6666666_289164_peg_35 or SEED_fig_6666666_289164_peg_4107 or SEED_fig_6666666_289164_peg_9.
- 3-Oxooctadecanoyl-CoA + H+ + NADH ⇌ (S)-3-Hydroxyoctadecanoyl-CoA + NAD+ in the cytosol. 3-hydroxyacyl-CoA dehydrogenase (3-oxooctadecanoyl-CoA), peroxisomal (EC 1.1.1.35), encoded by SEED_fig_6666666_289164_peg_3530 or SEED_fig_6666666_289164_peg_4217.
- 3-Oxododecanoyl-CoA + CoA → Acetyl-CoA + Decanoyl-CoA (n-C10:0CoA) in the cytosol. Acetyl-CoA C-acyltransferase (decanoyl-CoA) (r) (EC 2.3.1.9), encoded by SEED_fig_6666666_289164_peg_292.
- 3-Oxododecanoyl-CoA + H+ + NADH ⇌ (S)-3-Hydroxydodecanoyl-CoA + NAD+ in the cytosol. 3-hydroxyacyl-CoA dehydrogenase (3-oxododecanoyl-CoA) (EC 1.1.1.35), encoded by SEED_fig_6666666_289164_peg_26 or SEED_fig_6666666_289164_peg_3530 or SEED_fig_6666666_289164_peg_4217.
- (S)-3-Hydroxydodecanoyl-CoA + NAD+ → 3-Oxododecanoyl-CoA + H+ + NADH in the cytosol. 3-hydroxyacyl-CoA dehydrogenase (3-oxododecanoyl-CoA) (EC 1.1.1.35), encoded by SEED_fig_6666666_289164_peg_34.

Subsystem: Membrane Lipid Metabolism